# Biosynthesis of various plant secondary metabolites - Neisseria meningitidis NZ-05/33 (serogroup B)
KEGG pathway nmz00999
Organism: Neisseria meningitidis NZ-05/33 (serogroup B) (Prokaryotes > Bacteria > Betaproteobacteria > Neisseria)
The steps and any description are KEGG's general ones. This genome's genes are matched to them by orthology.
Class: Metabolism > Biosynthesis of other secondary metabolites

## Reactions
  L-Methionine => S-Adenosyl-L-methionine. Orthophosphate + Diphosphate + S-Adenosyl-L-methionine <=> ATP + L-Methionine + H2O (R00177, EC 2.5.1.6). Catalysed by S-adenosylmethionine synthetase: metK (NMBNZ0533_0527).
  3-Dehydroshikimate => 3,5-Dehydroshikimate. 3-Dehydroshikimate + NADP+ <=> 3,5-Dehydroshikimate + NADPH + H+ (R12885, EC 1.1.1.25). Catalysed by shikimate dehydrogenase: aroE (NMBNZ0533_1887).
